One subsystem of 1778.48 (emmamglass/ProbioticsAndWomensHealth), a genome-scale metabolic model of Mycobacterium gordonae: 16 reactions and 29 genes.
The model file names no subsystems; reactions are grouped by the subsystem or pathway that their identifiers have in BiGG, VMH, KEGG or MetaCyc, so a group may be only a fragment of its pathway.
The model names genes by KEGG entries, such as mtu:Rv0186. These are probably homologs, not this organism's own genes.

1. D-Glucoside glucohydrolase, EC 3.2.1.21
   D-Glucoside + H2O ⇌ ROH + D-Glucose  (cytosol)
   Genes: mtu:Rv0186 or now:GBF35_11770 or lxy:O159_27230 or psei:GCE65_08370 or mfol:DXT68_14260

2. Alpha,Alpha-Trehalase (Vacuolar), EC 3.2.1.28
   TRHL + H2O ⇌ 2 D-Glucose  (cytosol)
   Genes: mcv:BN43_31186

3. Cellobiose Glucohydrolase, EC 3.2.1.21
   CELB + H2O ⇌ 2 beta-D-Glucose  (cytosol)
   Genes: mtu:Rv0186 or now:GBF35_11770 or lxy:O159_27230 or psei:GCE65_08370 or mfol:DXT68_14260

4. Adenosine Diphosphate Glucose Pyrophosphorylase, EC 2.7.7.27
   ATP + Glucose-1-phosphate → ADPglucose + PPi  (cytosol)
   Genes: mmm:W7S_06170

5. Ctp:Alpha-D-Glucose-1-Phosphate Cytidylyltransferase, EC 2.7.7.33
   CTP + Glucose-1-phosphate ⇌ CDP-glucose + PPi  (cytosol)
   Genes: rhu:A3Q40_00156 or mkn:MKAN_27440

6. beta-D-Glucose 1-phosphate 1,6-phosphomutase, EC 5.4.2.6
   beta-D-Glucose 1-phosphate ⇌ beta-D-Glucose 6-phosphate  (cytosol)
   Genes: lpav:PLANPX_0170

7. 1,4-alpha-D-Glucan:orthophosphate alpha-D-glucosyltransferase, EC 2.4.1.1
   Amylose + Glucose-1-phosphate ⇌ Starch + Phosphate  (cytosol)
   Genes: mshg:MSG_01462 or mlu:Mlut_11750 or mchi:AN480_07945 or mcx:BN42_30037

8. UDP glucuronic epimerase, EC 5.1.3.6
   UDPglucuronate ⇌ UDPgalacturonate  (cytosol)
   Genes: mkn:MKAN_01160

9. maltose glucohydrolase, EC 3.2.1.20
   Maltose + H2O ⇌ 2 ALPHA-D-GLUCOSE  (cytosol)
   Genes: mkn:MKAN_05510 or dco:SAMEA4475696_1400

10. R06088, EC 3.2.1.20, 3.2.1.26, 3.2.1.48
   H2O + Sucrose ⇌ ALPHA-D-GLUCOSE + FRUCTOSE  (cytosol)
   Genes: mkn:MKAN_05510 or dco:SAMEA4475696_1400

11. Alpha,Alpha-Trehalose:Orthophosphate Beta-D-Glucosyltransferase, EC 2.4.1.64
   beta-D-Glucose 1-phosphate + ALPHA-D-GLUCOSE → Phosphate + TRHL  (cytosol)
   Genes: mhad:B586_18150

12. R06228, EC 3.1.3.12
   Trehalose 6-phosphate + H2O ⇌ Phosphate + TRHL  (cytosol)
   Genes: mkn:MKAN_20450 or chn:A605_12045 or chm:B842_11040 or miz:BAB75_03510 or cmd:B841_11065 or wch:wcw_0140

13. Maltose alpha-D-glucosylmutase, EC 5.4.99.16
   Maltose ⇌ TRHL  (cytosol)
   Genes: mkn:MKAN_15865

14. Hexokinase, EC 2.7.1.1, 2.7.1.4
   FRUCTOSE + ATP ⇌ ADP + H+ + 6-O-phosphonato-beta-D-fructofuranose  (cytosol)
   Genes: mshg:MSG_04110 or micg:GJV80_01630

15. Udpglucose:D-Glucose-6-Phosphate 1-Alpha-D-Glucosyltransferase, Nucleus, EC 2.4.1.15
   UDP-glucose + 6-O-phosphonato-alpha-D-glucopyranose ⇌ UDP + Trehalose 6-phosphate  (cytosol)
   Genes: mxe:MYXE_06530

16. ATP:alpha-maltose 1-phosphotransferase, EC 2.7.1.175
   ATP + Maltose ⇌ 4-O-alpha-D-glucopyranosyl-1-O-phosphonato-alpha-D-glucopyranose + ADP + H+  (cytosol)
   Genes: mmi:MMAR_0326

Subsystem: Starch and sucrose metabolism